wMC1 (hongzhonglu/digital_cell_course): Phagosome
Organism: Saccharomyces cerevisiae S288C
18 reactions and 17 genes.
The model file names no subsystems; reactions are grouped by the subsystem or pathway that their identifiers have in BiGG, VMH, KEGG or MetaCyc, so a group may be only a fragment of its pathway.

- 1-phosphatidyl-1D-myo-inositol (1-16:0, 2-16:1) [vacuolar membrane] + ATP [vacuolar membrane] + 1.73611 prot_P22219 [cytoplasm] + 1.73611 prot_P22543 [cytoplasm] -> H+ [vacuolar membrane] + ADP [vacuolar membrane] + 1-phosphatidyl-1D-myo-inositol 3-phosphate (1-16:0, 2-16:1) [vacuolar membrane]. phosphatidylinositol 3-kinase (1-16:0, 2-16:1), vacuolar membrane (No1), encoded by VPS15 [YBR097W] and VPS34 [YLR240W].
- ATP [vacuolar membrane] + 1-phosphatidyl-1D-myo-inositol 3-phosphate (1-16:0, 2-16:1) [vacuolar membrane] + 4.9781e-06 prot_P34756 [cytoplasm] -> H+ [vacuolar membrane] + ADP [vacuolar membrane] + 1-phosphatidyl-1D-myo-inositol 3,5-bisphosphate (1-16:0, 2-16:1) [vacuolar membrane]. PI 3-P 5-kinase (1-16:0, 2-16:1), vacuolar membrane (No1), encoded by FAB1 [YFR019W].
- ATP [vacuolar membrane] + 1-phosphatidyl-1D-myo-inositol (1-16:1, 2-16:1) [vacuolar membrane] + 1.73611 prot_P22219 [cytoplasm] + 1.73611 prot_P22543 [cytoplasm] -> H+ [vacuolar membrane] + ADP [vacuolar membrane] + 1-phosphatidyl-1D-myo-inositol 3-phosphate (1-16:1, 2-16:1) [vacuolar membrane]. phosphatidylinositol 3-kinase (1-16:1, 2-16:1), vacuolar membrane (No1), encoded by VPS15 [YBR097W] and VPS34 [YLR240W].
- ATP [vacuolar membrane] + 1-phosphatidyl-1D-myo-inositol 3-phosphate (1-16:1, 2-16:1) [vacuolar membrane] + 4.9781e-06 prot_P34756 [cytoplasm] -> H+ [vacuolar membrane] + ADP [vacuolar membrane] + 1-phosphatidyl-1D-myo-inositol 3,5-bisphosphate (1-16:1, 2-16:1) [vacuolar membrane]. PI 3-P 5-kinase (1-16:1, 2-16:1), vacuolar membrane (No1), encoded by FAB1 [YFR019W].
- ATP [vacuolar membrane] + 1-phosphatidyl-1D-myo-inositol (1-18:0, 2-16:1) [vacuolar membrane] + 1.73611 prot_P22219 [cytoplasm] + 1.73611 prot_P22543 [cytoplasm] -> H+ [vacuolar membrane] + ADP [vacuolar membrane] + 1-phosphatidyl-1D-myo-inositol 3-phosphate (1-18:0, 2-16:1) [vacuolar membrane]. phosphatidylinositol 3-kinase (1-18:0, 2-16:1), vacuolar membrane (No1), encoded by VPS15 [YBR097W] and VPS34 [YLR240W].
- ATP [vacuolar membrane] + 1-phosphatidyl-1D-myo-inositol 3-phosphate (1-18:0, 2-16:1) [vacuolar membrane] + 4.9781e-06 prot_P34756 [cytoplasm] -> H+ [vacuolar membrane] + ADP [vacuolar membrane] + 1-phosphatidyl-1D-myo-inositol 3,5-bisphosphate (1-18:0, 2-16:1) [vacuolar membrane]. PI 3-P 5-kinase (1-18:0, 2-16:1), vacuolar membrane (No1), encoded by FAB1 [YFR019W].
- ATP [vacuolar membrane] + 1-phosphatidyl-1D-myo-inositol (1-18:1, 2-16:1) [vacuolar membrane] + 1.73611 prot_P22219 [cytoplasm] + 1.73611 prot_P22543 [cytoplasm] -> H+ [vacuolar membrane] + ADP [vacuolar membrane] + 1-phosphatidyl-1D-myo-inositol 3-phosphate (1-18:1, 2-16:1) [vacuolar membrane]. phosphatidylinositol 3-kinase (1-18:1, 2-16:1), vacuolar membrane (No1), encoded by VPS15 [YBR097W] and VPS34 [YLR240W].
- ATP [vacuolar membrane] + 1-phosphatidyl-1D-myo-inositol 3-phosphate (1-18:1, 2-16:1) [vacuolar membrane] + 4.9781e-06 prot_P34756 [cytoplasm] -> H+ [vacuolar membrane] + ADP [vacuolar membrane] + 1-phosphatidyl-1D-myo-inositol 3,5-bisphosphate (1-18:1, 2-16:1) [vacuolar membrane]. PI 3-P 5-kinase (1-18:1, 2-16:1), vacuolar membrane (No1), encoded by FAB1 [YFR019W].
- ATP [vacuolar membrane] + 1-phosphatidyl-1D-myo-inositol (1-16:0, 2-18:1) [vacuolar membrane] + 1.73611 prot_P22219 [cytoplasm] + 1.73611 prot_P22543 [cytoplasm] -> H+ [vacuolar membrane] + ADP [vacuolar membrane] + 1-phosphatidyl-1D-myo-inositol 3-phosphate (1-16:0, 2-18:1) [vacuolar membrane]. phosphatidylinositol 3-kinase (1-16:0, 2-18:1), vacuolar membrane (No1), encoded by VPS15 [YBR097W] and VPS34 [YLR240W].
- ATP [vacuolar membrane] + 1-phosphatidyl-1D-myo-inositol 3-phosphate (1-16:0, 2-18:1) [vacuolar membrane] + 4.9781e-06 prot_P34756 [cytoplasm] -> H+ [vacuolar membrane] + ADP [vacuolar membrane] + 1-phosphatidyl-1D-myo-inositol 3,5-bisphosphate (1-16:0, 2-18:1) [vacuolar membrane]. PI 3-P 5-kinase (1-16:0, 2-18:1), vacuolar membrane (No1), encoded by FAB1 [YFR019W].
- ATP [vacuolar membrane] + 1-phosphatidyl-1D-myo-inositol (1-16:1, 2-18:1) [vacuolar membrane] + 1.73611 prot_P22219 [cytoplasm] + 1.73611 prot_P22543 [cytoplasm] -> H+ [vacuolar membrane] + ADP [vacuolar membrane] + 1-phosphatidyl-1D-myo-inositol 3-phosphate (1-16:1, 2-18:1) [vacuolar membrane]. phosphatidylinositol 3-kinase (1-16:1, 2-18:1), vacuolar membrane (No1), encoded by VPS15 [YBR097W] and VPS34 [YLR240W].
- ATP [vacuolar membrane] + 1-phosphatidyl-1D-myo-inositol 3-phosphate (1-16:1, 2-18:1) [vacuolar membrane] + 4.9781e-06 prot_P34756 [cytoplasm] -> H+ [vacuolar membrane] + ADP [vacuolar membrane] + 1-phosphatidyl-1D-myo-inositol 3,5-bisphosphate (1-16:1, 2-18:1) [vacuolar membrane]. PI 3-P 5-kinase (1-16:1, 2-18:1), vacuolar membrane (No1), encoded by FAB1 [YFR019W].
- ATP [vacuolar membrane] + 1-phosphatidyl-1D-myo-inositol (1-18:0, 2-18:1) [vacuolar membrane] + 1.73611 prot_P22219 [cytoplasm] + 1.73611 prot_P22543 [cytoplasm] -> H+ [vacuolar membrane] + ADP [vacuolar membrane] + 1-phosphatidyl-1D-myo-inositol 3-phosphate (1-18:0, 2-18:1) [vacuolar membrane]. phosphatidylinositol 3-kinase (1-18:0, 2-18:1), vacuolar membrane (No1), encoded by VPS15 [YBR097W] and VPS34 [YLR240W].
- ATP [vacuolar membrane] + 1-phosphatidyl-1D-myo-inositol 3-phosphate (1-18:0, 2-18:1) [vacuolar membrane] + 4.9781e-06 prot_P34756 [cytoplasm] -> H+ [vacuolar membrane] + ADP [vacuolar membrane] + 1-phosphatidyl-1D-myo-inositol 3,5-bisphosphate (1-18:0, 2-18:1) [vacuolar membrane]. PI 3-P 5-kinase (1-18:0, 2-18:1), vacuolar membrane (No1), encoded by FAB1 [YFR019W].
- ATP [vacuolar membrane] + 1-phosphatidyl-1D-myo-inositol (1-18:1, 2-18:1) [vacuolar membrane] + 1.73611 prot_P22219 [cytoplasm] + 1.73611 prot_P22543 [cytoplasm] -> H+ [vacuolar membrane] + ADP [vacuolar membrane] + 1-phosphatidyl-1D-myo-inositol 3-phosphate (1-18:1, 2-18:1) [vacuolar membrane]. phosphatidylinositol 3-kinase (1-18:1, 2-18:1), vacuolar membrane (No1), encoded by VPS15 [YBR097W] and VPS34 [YLR240W].
- ATP [vacuolar membrane] + 1-phosphatidyl-1D-myo-inositol 3-phosphate (1-18:1, 2-18:1) [vacuolar membrane] + 4.9781e-06 prot_P34756 [cytoplasm] -> H+ [vacuolar membrane] + ADP [vacuolar membrane] + 1-phosphatidyl-1D-myo-inositol 3,5-bisphosphate (1-18:1, 2-18:1) [vacuolar membrane]. PI 3-P 5-kinase (1-18:1, 2-18:1), vacuolar membrane (No1), encoded by FAB1 [YFR019W].
- ATP [cytoplasm] + H+ [cytoplasm] + H2O [cytoplasm] + 7.12251e-07 prot_P16140 [cytoplasm] + 7.12251e-07 prot_P17255 [cytoplasm] + 7.12251e-07 prot_P25515 [cytoplasm] + 7.12251e-07 prot_P32610 [cytoplasm] + 7.12251e-07 prot_P39111 [cytoplasm] + 7.12251e-07 prot_P23968 [cytoplasm] + 7.12251e-07 prot_P48836 [cytoplasm] + 7.12251e-07 prot_P31412 [cytoplasm] + 7.12251e-07 prot_P32366 [cytoplasm] + 7.12251e-07 prot_P37296 [cytoplasm] + 7.12251e-07 prot_P22203 [cytoplasm] + 7.12251e-07 prot_P32842 [cytoplasm] + 7.12251e-07 prot_P41807 [cytoplasm] -> ADP [cytoplasm] + 2 H+ [Golgi] + phosphate [cytoplasm]. V-ATPase, Golgi (No1), encoded by VMA2 [YBR127C] and VMA1 [YDL185W] and VMA3 [YEL027W] and VMA8 [YEL051W] and VMA7 [YGR020C] and VMA16 [YHR026W] and VMA10 [YHR039C-A] and VMA5 [YKL080W] and VMA6 [YLR447C] and STV1 [YMR054W] and VMA4 [YOR332W] and VMA11 [YPL234C] and VMA13 [YPR036W].
- ATP [cytoplasm] + H+ [cytoplasm] + H2O [cytoplasm] + 7.12251e-07 prot_P16140 [cytoplasm] + 7.12251e-07 prot_P17255 [cytoplasm] + 7.12251e-07 prot_P25515 [cytoplasm] + 7.12251e-07 prot_P32610 [cytoplasm] + 7.12251e-07 prot_P39111 [cytoplasm] + 7.12251e-07 prot_P23968 [cytoplasm] + 7.12251e-07 prot_P48836 [cytoplasm] + 7.12251e-07 prot_P31412 [cytoplasm] + 7.12251e-07 prot_P32366 [cytoplasm] + 7.12251e-07 prot_P22203 [cytoplasm] + 7.12251e-07 prot_P32842 [cytoplasm] + 7.12251e-07 prot_P41807 [cytoplasm] + 7.12251e-07 prot_P32563 [cytoplasm] -> ADP [cytoplasm] + 2 H+ [vacuole] + phosphate [cytoplasm]. V-ATPase, vacuole (No1), encoded by VMA2 [YBR127C] and VMA1 [YDL185W] and VMA3 [YEL027W] and VMA8 [YEL051W] and VMA7 [YGR020C] and VMA16 [YHR026W] and VMA10 [YHR039C-A] and VMA5 [YKL080W] and VMA6 [YLR447C] and VPH1 [YOR270C] and VMA4 [YOR332W] and VMA11 [YPL234C] and VMA13 [YPR036W].

Genes: VPS15, VPS34, FAB1, VMA2, VMA1, VMA3, VMA8, VMA7, VMA16, VMA10, VMA5, VMA6, STV1, VMA4, VMA11, VMA13, VPH1